Biosynthesis of secondary metabolites - Echinops telfairi (small Madagascar hedgehog) (part 3 of 3)
KEGG pathway etf01110
Organism: Echinops telfairi (small Madagascar hedgehog) (Eukaryotes > Animals > Mammals > other Eutheria)
Derived from the reference map by orthology, which does not show that the pathway is active here.

Further reactions
  N6-(L-1,3-Dicarboxypropyl)-L-lysine <=> L-Lysine. N6-(L-1,3-Dicarboxypropyl)-L-lysine + NADP+ + H2O <=> L-Lysine + 2-Oxoglutarate + NADPH + H+ (R00716, EC 1.5.1.8). Catalysed by alpha-aminoadipic semialdehyde synthase: AASS.
  L-2-Aminoadipate <=> L-2-Aminoadipate 6-semialdehyde. L-2-Aminoadipate 6-semialdehyde + NAD+ + H2O <=> L-2-Aminoadipate + NADH + H+ (R03102, EC 1.2.1.31). Catalysed by aldehyde dehydrogenase family 7 member A1: ALDH7A1.
  L-2-Aminoadipate <=> L-2-Aminoadipate 6-semialdehyde. L-2-Aminoadipate 6-semialdehyde + NADP+ + H2O <=> L-2-Aminoadipate + NADPH + H+ (R03103, EC 1.2.1.31). Catalysed by aldehyde dehydrogenase family 7 member A1: ALDH7A1.
  Cephalosporin C <=> (7R)-7-(5-Carboxy-5-oxopentanoyl)aminocephalosporinate. Cephalosporin C + H2O + Oxygen <=> (7R)-7-(5-Carboxy-5-oxopentanoyl)aminocephalosporinate + Ammonia + Hydrogen peroxide (R07400, EC 1.4.3.3). Catalysed by D-amino-acid oxidase: DAO (101648686).
  S-Adenosyl-L-methionine <=> S-Adenosylmethioninamine. S-Adenosyl-L-methionine + H+ <=> S-Adenosylmethioninamine + CO2 (R00178, EC 4.1.1.50). Catalysed by S-adenosylmethionine decarboxylase: 101651957, AMD1 (123522216).
  L-Arginine <=> Urea + L-Ornithine. L-Arginine + H2O <=> L-Ornithine + Urea (R00551, EC 3.5.3.1). Catalysed by arginase: ARG2 (101640125), ARG1 (101658013).
  L-Arginine <=> L-Citrulline. 2 L-Arginine + 4 Oxygen + 3 NADPH + 3 H+ <=> 2 Nitric oxide + 2 L-Citrulline + 3 NADP+ + 4 H2O (R00557, EC 1.14.13.39). Catalysed by nitric-oxide synthase, brain: NOS1 (101649945); nitric-oxide synthase, inducible: NOS2 (101657111); nitric-oxide synthase, endothelial: NOS3 (101644765).
  L-Arginine <=> Agmatine. L-Arginine <=> Agmatine + CO2 (R00566, EC 4.1.1.19). Catalysed by arginine decarboxylase: AZIN2 (101659304).
  Propanoyl-CoA <=> (S)-Methylmalonyl-CoA. ATP + Propanoyl-CoA + HCO3- <=> ADP + Orthophosphate + (S)-Methylmalonyl-CoA (R01859, EC 6.4.1.3). Catalysed by propionyl-CoA carboxylase alpha subunit: PCCA (101659422); propionyl-CoA carboxylase beta subunit: PCCB (101658390), 101662874.
  Isocitrate <=> 2-Oxoglutarate. Isocitrate + NAD+ <=> 2-Oxoglutarate + CO2 + NADH + H+ (R00709, EC 1.1.1.41). Catalysed by isocitrate dehydrogenase (NAD+): IDH3B (101641992), IDH3G (101655016), 101655094, IDH3A (101655722), 105979441.
  Isocitrate <=> Oxalosuccinate. Isocitrate + NADP+ <=> Oxalosuccinate + NADPH + H+ (R01899, EC 1.1.1.42). Catalysed by isocitrate dehydrogenase: IDH1 (101649377), IDH2 (101656187).
  Oxalosuccinate <=> 2-Oxoglutarate. Oxalosuccinate <=> 2-Oxoglutarate + CO2 (R00268, EC 1.1.1.42). Catalysed by isocitrate dehydrogenase: IDH1, IDH2.
  (S)-Malate <=> Fumarate. (S)-Malate <=> Fumarate + H2O (R01082, EC 4.2.1.2). Catalysed by fumarate hydratase, class II: 101648699, FH (123521997).
  D-Glucose 1-phosphate <=> alpha-D-Glucose 6-phosphate (R00959, EC 5.4.2.2). Catalysed by phosphoglucomutase: PGM1 (101649781); phosphoglucomutase / phosphopentomutase: PGM2 (101651169).
  alpha-D-Glucose 6-phosphate <=> beta-D-Glucose 6-phosphate (R02739, EC 5.3.1.9). Catalysed by glucose-6-phosphate isomerase: GPI (101642111), 101642526.
  beta-D-Glucose 6-phosphate <=> D-Glucono-1,5-lactone 6-phosphate. beta-D-Glucose 6-phosphate + NADP+ <=> D-Glucono-1,5-lactone 6-phosphate + NADPH + H+ (R02736, EC 1.1.1.363, 1.1.1.49). Catalysed by glucose-6-phosphate 1-dehydrogenase: 101645792, G6PD (101648646), 101650765; hexose-6-phosphate dehydrogenase: H6PD (101644358).
  D-Glucono-1,5-lactone 6-phosphate <=> 6-Phospho-D-gluconate. D-Glucono-1,5-lactone 6-phosphate + H2O <=> 6-Phospho-D-gluconate (R02035, EC 3.1.1.31). Catalysed by 6-phosphogluconolactonase: PGLS (101638960); hexose-6-phosphate dehydrogenase: H6PD.
  6-Phospho-D-gluconate <=> D-Ribulose 5-phosphate. 6-Phospho-D-gluconate + NADP+ <=> D-Ribulose 5-phosphate + CO2 + NADPH + H+ (R01528, EC 1.1.1.44). Catalysed by 6-phosphogluconate dehydrogenase: 101657994.
  6-Phospho-D-gluconate <=> D-Ribulose 5-phosphate. 6-Phospho-D-gluconate + NAD+ <=> D-Ribulose 5-phosphate + CO2 + NADH + H+ (R10221, EC 1.1.1.343). Catalysed by 6-phosphogluconate dehydrogenase: 101657994.
  beta-D-Glucose 6-phosphate <=> D-Glucono-1,5-lactone 6-phosphate. beta-D-Glucose 6-phosphate + NAD+ <=> D-Glucono-1,5-lactone 6-phosphate + NADH + H+ (R10907, EC 1.1.1.363). Catalysed by glucose-6-phosphate 1-dehydrogenase: 101645792, G6PD, 101650765.
  alpha-D-Glucose 6-phosphate <=> beta-D-Fructose 6-phosphate (R02740, EC 5.3.1.9). Catalysed by glucose-6-phosphate isomerase: GPI, 101642526.
  alpha-D-Glucose 6-phosphate <=> D-Fructose 6-phosphate (R13199, EC 5.3.1.9). Catalysed by glucose-6-phosphate isomerase: GPI, 101642526.
  D-Glucose 1-phosphate <=> D-Glucose 6-phosphate (R08639, EC 5.4.2.2). Catalysed by phosphoglucomutase: PGM1.
  D-Glucose 6-phosphate <=> D-Glucose. ATP + D-Glucose <=> ADP + D-Glucose 6-phosphate (R00299, EC 2.7.1.1, 2.7.1.2). Catalysed by hexokinase: HK2 (101639852), HK3 (101659363), 101659816, HK1 (101660028), 101660130; glucokinase: 101638924.
  D-Glucono-1,5-lactone <=> D-Gluconic acid. D-Glucono-1,5-lactone + H2O <=> D-Gluconic acid (R01519, EC 3.1.1.17). Catalysed by gluconolactonase: RGN (101650275).
  D-Gluconic acid <=> 6-Phospho-D-gluconate. ATP + D-Gluconic acid <=> ADP + 6-Phospho-D-gluconate (R01737, EC 2.7.1.12). Catalysed by gluconokinase: IDNK (101657067).
  D-Glucose 6-phosphate <=> D-Glucose. D-Glucose 6-phosphate + H2O <=> D-Glucose + Orthophosphate (R00303, EC 3.1.3.9). Catalysed by glucose-6-phosphatase: G6PC3 (101642368), G6PC2 (101643287), G6PC1 (101661828).
  D-Glucose 6-phosphate <=> D-Fructose 6-phosphate (R00771, EC 5.3.1.9). Catalysed by glucose-6-phosphate isomerase: GPI, 101642526.
  D-Glucose 6-phosphate <=> 1D-myo-Inositol 3-phosphate (R07324, EC 5.5.1.4). Catalysed by myo-inositol-1-phosphate synthase: ISYNA1 (101650232).
  1D-myo-Inositol 3-phosphate <=> myo-Inositol. 1D-myo-Inositol 3-phosphate + H2O <=> myo-Inositol + Orthophosphate (R01187, EC 3.1.3.25). Catalysed by myo-inositol-1(or 4)-monophosphatase: IMPA2 (101656787), IMPA1 (101664280).
  Starch <=> D-Glucose 1-phosphate. Starch + Orthophosphate <=> Amylose + D-Glucose 1-phosphate (R02111, EC 2.4.1.1). Catalysed by glycogen phosphorylase: PYGL (101648425), PYGB (101651149), PYGM (101660820); glycogen debranching enzyme: AGL (101654247).
  Starch <=> Maltose + Dextrin. Starch <=> Dextrin + Maltose (R02112, EC 3.2.1.1). Catalysed by alpha-amylase: AMY2B (101641377).
  Maltodextrin <=> Maltose. Maltodextrin + H2O <=> Maltose (R11262, EC 3.2.1.1). Catalysed by alpha-amylase: AMY2B.
  alpha,alpha-Trehalose <=> D-Glucose. alpha,alpha-Trehalose + H2O <=> 2 D-Glucose (R00010, EC 3.2.1.28). Catalysed by alpha,alpha-trehalase: TREH (101654650).
  Succinate <=> Succinyl-CoA. GTP + Succinate + CoA <=> GDP + Orthophosphate + Succinyl-CoA (R00432, EC 6.2.1.4). Catalysed by succinyl-CoA synthetase alpha subunit: SUCLG1 (101653291); succinyl-CoA synthetase beta subunit: SUCLG2 (101643702), SUCLA2 (101662708).
  Succinate <=> Succinyl-CoA. ITP + Succinate + CoA <=> IDP + Orthophosphate + Succinyl-CoA (R00727, EC 6.2.1.4). Catalysed by succinyl-CoA synthetase alpha subunit: SUCLG1; succinyl-CoA synthetase beta subunit: SUCLG2, SUCLA2.
  Succinate <=> Fumarate. Quinone + Succinate <=> Hydroquinone + Fumarate (R02164, EC 1.3.5.1). Catalysed by succinate dehydrogenase (ubiquinone) flavoprotein subunit: SDHA (101640009); succinate dehydrogenase (ubiquinone) iron-sulfur subunit: SDHB (101653242); succinate dehydrogenase (ubiquinone) cytochrome b560 subunit: SDHC (101660430), 101660670; succinate dehydrogenase (ubiquinone) membrane anchor subunit: SDHD (101640820).
  L-Threonine <=> 2-Oxobutanoate. L-Threonine <=> 2-Oxobutanoate + Ammonia (R00996, EC 4.3.1.19). Catalysed by L-serine/L-threonine ammonia-lyase: SDS, SDSL.
  Fe-coproporphyrin III <=> Coproporphyrin III. Fe-coproporphyrin III + 2 H+ <=> Coproporphyrin III + Fe2+ (R11329, EC 4.99.1.9). Catalysed by protoporphyrin/coproporphyrin ferrochelatase: FECH.
  Aminofructose 6-phosphate <=> Iminoerythrose 4-phosphate. Aminofructose 6-phosphate + D-Ribose 5-phosphate <=> Iminoerythrose 4-phosphate + Sedoheptulose 7-phosphate (R06590, EC 2.2.1.1). Catalysed by transketolase: TKTL2, TKT, TKTL1.
  Cadaverine <=> 5-Aminopentanal. Cadaverine + H2O + Oxygen <=> 5-Aminopentanal + Ammonia + Hydrogen peroxide (R06740, EC 1.4.3.21). Catalysed by primary-amine oxidase: 101638602, 101661324.
  AMP <=> ADP. ADP + H2O <=> AMP + Orthophosphate (R00122, EC 3.6.1.5). Catalysed by apyrase: ENTPD3, ENTPD1, ENTPD8.
  AMP <=> ADP. ATP + AMP <=> 2 ADP (R00127, EC 2.7.4.3). Catalysed by adenylate kinase: 101642002, AK7 (101643455), AK1 (101645346), AK8 (101654855), AK5 (101657792), 101658254, AK2 (101659836), 101663816; adenylate kinase: AK6 (102314697); adenylate/nucleoside-diphosphate kinase: AK9.
  AMP <=> IMP. AMP + H2O <=> IMP + Ammonia (R00181, EC 3.5.4.6). Catalysed by AMP deaminase: AMPD2 (101642633), AMPD3 (101649320), AMPD1 (101653833).
  IMP <=> 1-(5'-Phosphoribosyl)-5-formamido-4-imidazolecarboxamide. IMP + H2O <=> 1-(5'-Phosphoribosyl)-5-formamido-4-imidazolecarboxamide (R01127, EC 3.5.4.10). Catalysed by phosphoribosylaminoimidazolecarboxamide formyltransferase / IMP cyclohydrolase: ATIC (101655021).
  IMP <=> Xanthosine 5'-phosphate. IMP + NAD+ + H2O <=> Xanthosine 5'-phosphate + NADH + H+ (R01130, EC 1.1.1.205). Catalysed by IMP dehydrogenase: IMPDH1 (101661418), IMPDH2 (101661623).
  Xanthosine 5'-phosphate <=> Xanthine. Xanthosine 5'-phosphate + Diphosphate <=> Xanthine + 5-Phospho-alpha-D-ribose 1-diphosphate (R02142, EC 2.4.2.8). Catalysed by hypoxanthine phosphoribosyltransferase: HPRT1 (101664399).
  Xanthosine 5'-phosphate <=> Xanthosine. Xanthosine 5'-phosphate + H2O <=> Xanthosine + Orthophosphate (R02719, EC 3.1.3.5). Catalysed by 5'-nucleotidase: NT5DC4 (101638080), NT5M (101647667), NT5C1A (101647849), NT5C1B (101650578), NT5C2 (101651037).
  Xanthosine <=> Xanthine. Xanthosine + Orthophosphate <=> Xanthine + alpha-D-Ribose 1-phosphate (R02297, EC 2.4.2.1). Catalysed by purine-nucleoside phosphorylase: 101639487, PNP (101640746).
  AMP <=> ADP. Nucleoside triphosphate + AMP <=> NDP + ADP (R00333, EC 2.7.4.10). Catalysed by nucleoside-triphosphate--adenylate kinase: AK3 (101658522).
  L-Asparagine <=> L-Aspartate. L-Asparagine + H2O <=> L-Aspartate + Ammonia (R00485, EC 3.5.1.1). Catalysed by L-asparaginase / beta-aspartyl-peptidase: ASRGL1 (101662070).
  Sulfate <=> Adenylyl sulfate. ATP + Sulfate <=> Diphosphate + Adenylyl sulfate (R00529, EC 2.7.7.4). Catalysed by 3'-phosphoadenosine 5'-phosphosulfate synthase: PAPSS1 (101640892), PAPSS2 (101644120), 105979629.
  L-Asparagine <=> L-Aspartate. ATP + L-Aspartate + L-Glutamine + H2O <=> AMP + Diphosphate + L-Asparagine + L-Glutamate (R00578, EC 6.3.5.4). Catalysed by asparagine synthase (glutamine-hydrolysing): ASNS (101652606).
  N-Acetylornithine <=> L-Ornithine. N-Acetylornithine + H2O <=> Acetate + L-Ornithine (R00669, EC 3.5.1.14). Catalysed by aminoacylase: ACY1 (101642516).
  (S)-Lactate <=> Pyruvate. (S)-Lactate + NAD+ <=> Pyruvate + NADH + H+ (R00703, EC 1.1.1.27). Catalysed by L-lactate dehydrogenase: 101638010, 101639886, 101645051, 101646393, LDHB (101650384), LDHAL6A (101657030).
  Ethanol <=> Acetaldehyde. Ethanol + NADP+ <=> Acetaldehyde + NADPH + H+ (R00746, EC 1.1.1.2). Catalysed by alcohol dehydrogenase (NADP+): AKR1A1 (101659698).
  Ethanol <=> Acetaldehyde. Ethanol + NAD+ <=> Acetaldehyde + NADH + H+ (R00754, EC 1.1.1.1). Catalysed by S-(hydroxymethyl)glutathione dehydrogenase / alcohol dehydrogenase: 101658888; alcohol dehydrogenase 1/7: 101664642; alcohol dehydrogenase 6: 101664016.
  5-Phosphoribosylamine <=> 5-Phospho-alpha-D-ribose 1-diphosphate. 5-Phosphoribosylamine + Diphosphate + L-Glutamate <=> L-Glutamine + 5-Phospho-alpha-D-ribose 1-diphosphate + H2O (R01072, EC 2.4.2.14). Catalysed by amidophosphoribosyltransferase: PPAT (101647743).
  L-Leucine <=> 4-Methyl-2-oxopentanoate. L-Leucine + 2-Oxoglutarate <=> 4-Methyl-2-oxopentanoate + L-Glutamate (R01090, EC 2.6.1.42). Catalysed by branched-chain amino acid aminotransferase: BCAT2, BCAT1.
  Butanoyl-CoA <=> Crotonoyl-CoA. Butanoyl-CoA + FAD <=> FADH2 + Crotonoyl-CoA (R01175, EC 1.3.3.6, 1.3.8.1, 1.3.8.7). Catalysed by acyl-CoA oxidase: ACOX1; butyryl-CoA dehydrogenase: ACADS (101655569); acyl-CoA dehydrogenase: ACADM (101660201); short-chain 2-methylacyl-CoA dehydrogenase: ACADSB (101643378).
  alpha-D-Glucose <=> beta-D-Glucose (R01602, EC 5.1.3.3). Catalysed by aldose 1-epimerase: GALM (101642701).
  beta-D-Glucose <=> beta-D-Glucose 6-phosphate. ATP + beta-D-Glucose <=> ADP + beta-D-Glucose 6-phosphate (R01600, EC 2.7.1.1, 2.7.1.2). Catalysed by hexokinase: HK2, HK3, 101659816, HK1, 101660130; glucokinase: 101638924.
  beta-D-Glucose <=> beta-D-Glucose 6-phosphate. beta-D-Glucose + ADP <=> beta-D-Glucose 6-phosphate + AMP (R09086, EC 2.7.1.147). Catalysed by ADP-dependent glucokinase: ADPGK (101655278).
  alpha-D-Glucose <=> alpha-D-Glucose 6-phosphate. ATP + alpha-D-Glucose <=> ADP + alpha-D-Glucose 6-phosphate (R01786, EC 2.7.1.1, 2.7.1.2). Catalysed by hexokinase: HK2, HK3, 101659816, HK1, 101660130; glucokinase: 101638924.
  (S)-3-Hydroxybutanoyl-CoA <=> Acetoacetyl-CoA. (S)-3-Hydroxybutanoyl-CoA + NAD+ <=> Acetoacetyl-CoA + NADH + H+ (R01975, EC 1.1.1.35). Catalysed by 3-hydroxyacyl-CoA dehydrogenase: HADH (101641828); enoyl-CoA hydratase / 3-hydroxyacyl-CoA dehydrogenase / 3,2-trans-enoyl-CoA isomerase: EHHADH (101653713).
  2-Hexaprenyl-3-methyl-5-hydroxy-6-methoxy-1,4-benzoquinone <=> Ubiquinone-6. 2-Hexaprenyl-3-methyl-5-hydroxy-6-methoxy-1,4-benzoquinone + S-Adenosyl-L-methionine <=> Ubiquinone-6 + S-Adenosyl-L-homocysteine (R02175, EC 2.1.1.64). Catalysed by polyprenyldihydroxybenzoate methyltransferase / 3-demethylubiquinol 3-O-methyltransferase: COQ3.
  Bilirubin <=> Bilirubin beta-diglucuronide. 2 UDP-glucuronate + Bilirubin <=> 2 UDP + Bilirubin beta-diglucuronide (R02389, EC 2.4.1.17). Catalysed by glucuronosyltransferase: 101638897, 101656163, 101656782, 101658648, UGT1A6 (101659915), 101660444.
  Bilirubin beta-diglucuronide <=> D-Urobilinogen. Bilirubin beta-diglucuronide + 2 H2O + 3 Reduced acceptor <=> D-Urobilinogen + 2 D-Glucuronate + 3 Acceptor (R04979, EC 3.2.1.31). Catalysed by beta-glucuronidase: GUSB (101652719).
  Bilirubin <=> Biliverdin. Bilirubin + NAD+ <=> Biliverdin + NADH + H+ (R02391, EC 1.3.1.24). Catalysed by biliverdin reductase: BLVRA (101659942); biliverdin reductase / flavin reductase: BLVRB (101645971).
  Bilirubin <=> Biliverdin. Bilirubin + NADP+ <=> Biliverdin + NADPH + H+ (R02393, EC 1.3.1.24). Catalysed by biliverdin reductase: BLVRA; biliverdin reductase / flavin reductase: BLVRB.
  Prunasin <=> Mandelonitrile. Prunasin + H2O <=> Mandelonitrile + D-Glucose (R02558, EC 3.2.1.21). Catalysed by beta-glucosidase: 101662446.
  Long-chain acyl-CoA <=> Long-chain fatty acid. Long-chain acyl-CoA + H2O <=> Long-chain fatty acid + CoA (R09450, EC 3.1.2.2). Catalysed by acyl-coenzyme A thioesterase 1/2/4: 101649884, 101650194, 101650503, 105978965; acyl-coenzyme A thioesterase THEM4: THEM4 (101651134); acyl-coenzyme A thioesterase 7: ACOT7 (101652199); acyl-coenzyme A thioesterase THEM5: THEM5 (101642946).
  Long-chain acyl-CoA <=> Long-chain alcohol. Long-chain acyl-CoA + 2 NADPH + 2 H+ <=> Long-chain alcohol + 2 NADP+ + CoA (R10104, EC 1.2.1.84). Catalysed by alcohol-forming fatty acyl-CoA reductase: FAR2 (101642013), FAR1 (101657240).
  Prunasin <=> Amygdalin. Prunasin + D-Glucose <=> Amygdalin + H2O (R02985, EC 3.2.1.21). Catalysed by beta-glucosidase: 101662446.
  (S)-3-Hydroxybutanoyl-CoA <=> Crotonoyl-CoA. (S)-3-Hydroxybutanoyl-CoA <=> Crotonoyl-CoA + H2O (R03026, EC 4.2.1.17). Catalysed by enoyl-CoA hydratase: ECHS1 (101650936); enoyl-CoA hydratase / 3-hydroxyacyl-CoA dehydrogenase / 3,2-trans-enoyl-CoA isomerase: EHHADH; enoyl-CoA hydratase / long-chain 3-hydroxyacyl-CoA dehydrogenase: HADHA (101649330).
  (S)-2-Methylbutanoyl-CoA <=> 2-Methylbut-2-enoyl-CoA. (S)-2-Methylbutanoyl-CoA + Acceptor <=> 2-Methylbut-2-enoyl-CoA + Reduced acceptor (R03172, EC 1.3.8.1, 1.3.8.5, 1.3.8.7). Catalysed by butyryl-CoA dehydrogenase: ACADS; acyl-CoA dehydrogenase: ACADM; short-chain 2-methylacyl-CoA dehydrogenase: ACADSB.
  Links (S)-2-Methylbutanoyl-CoA and CoA. (S)-2-Methylbutanoyl-CoA + Enzyme N6-(dihydrolipoyl)lysine <=> CoA + [Dihydrolipoyllysine-residue (2-methylpropanoyl)transferase] S-(2-methylbutanoyl)dihydrolipoyllysine (R03174, EC 2.3.1.168). Catalysed by 2-oxoisovalerate dehydrogenase E2 component (dihydrolipoyl transacylase): 105979750.
  Lathosterol <=> 5alpha-Cholest-8-en-3beta-ol (R03353, EC 5.3.3.5). Catalysed by cholestenol Delta-isomerase: EBP, 105979671.
  Calcidiol <=> Vitamin D3. Calcidiol + [Oxidized NADPH---hemoprotein reductase] + H2O <=> Vitamin D3 + [Reduced NADPH---hemoprotein reductase] + Oxygen (R03611, EC 1.14.14.24). Catalysed by vitamin D 25-hydroxylase: 101658824.
  5-Phosphoribosylamine <=> 5'-Phosphoribosylglycinamide. ATP + 5-Phosphoribosylamine + Glycine <=> ADP + Orthophosphate + 5'-Phosphoribosylglycinamide (R04144, EC 6.3.4.13). Catalysed by phosphoribosylamine--glycine ligase / phosphoribosylglycinamide formyltransferase / phosphoribosylformylglycinamidine cyclo-ligase: GART (101653802).
  5'-Phosphoribosylglycinamide <=> 5'-Phosphoribosyl-N-formylglycinamide. 10-Formyltetrahydrofolate + 5'-Phosphoribosylglycinamide <=> Tetrahydrofolate + 5'-Phosphoribosyl-N-formylglycinamide (R04325, EC 2.1.2.2). Catalysed by phosphoribosylamine--glycine ligase / phosphoribosylglycinamide formyltransferase / phosphoribosylformylglycinamidine cyclo-ligase: GART.
  5'-Phosphoribosyl-N-formylglycinamide <=> 2-(Formamido)-N1-(5'-phosphoribosyl)acetamidine. ATP + 5'-Phosphoribosyl-N-formylglycinamide + L-Glutamine + H2O <=> ADP + Orthophosphate + 2-(Formamido)-N1-(5'-phosphoribosyl)acetamidine + L-Glutamate (R04463, EC 6.3.5.3). Catalysed by phosphoribosylformylglycinamidine synthase: PFAS (101662486).
  2-(Formamido)-N1-(5'-phosphoribosyl)acetamidine <=> Aminoimidazole ribotide. ATP + 2-(Formamido)-N1-(5'-phosphoribosyl)acetamidine <=> ADP + Orthophosphate + Aminoimidazole ribotide (R04208, EC 6.3.3.1). Catalysed by phosphoribosylamine--glycine ligase / phosphoribosylglycinamide formyltransferase / phosphoribosylformylglycinamidine cyclo-ligase: GART.
  1-(5-Phospho-D-ribosyl)-5-amino-4-imidazolecarboxylate <=> Aminoimidazole ribotide. 1-(5-Phospho-D-ribosyl)-5-amino-4-imidazolecarboxylate <=> Aminoimidazole ribotide + CO2 (R04209, EC 4.1.1.21). Catalysed by phosphoribosylaminoimidazole carboxylase / phosphoribosylaminoimidazole-succinocarboxamide synthase: 101641703, 101659036.
  1-(5-Phospho-D-ribosyl)-5-amino-4-imidazolecarboxylate <=> 1-(5'-Phosphoribosyl)-5-amino-4-(N-succinocarboxamide)-imidazole. ATP + 1-(5-Phospho-D-ribosyl)-5-amino-4-imidazolecarboxylate + L-Aspartate <=> ADP + Orthophosphate + 1-(5'-Phosphoribosyl)-5-amino-4-(N-succinocarboxamide)-imidazole (R04591, EC 6.3.2.6). Catalysed by phosphoribosylaminoimidazole carboxylase / phosphoribosylaminoimidazole-succinocarboxamide synthase: 101641703, 101659036.
  1-(5'-Phosphoribosyl)-5-amino-4-(N-succinocarboxamide)-imidazole <=> 1-(5'-Phosphoribosyl)-5-amino-4-imidazolecarboxamide. 1-(5'-Phosphoribosyl)-5-amino-4-(N-succinocarboxamide)-imidazole <=> Fumarate + 1-(5'-Phosphoribosyl)-5-amino-4-imidazolecarboxamide (R04559, EC 4.3.2.2). Catalysed by adenylosuccinate lyase: ADSL (101644647).
  1-(5'-Phosphoribosyl)-5-amino-4-imidazolecarboxamide <=> 1-(5'-Phosphoribosyl)-5-formamido-4-imidazolecarboxamide. 10-Formyltetrahydrofolate + 1-(5'-Phosphoribosyl)-5-amino-4-imidazolecarboxamide <=> Tetrahydrofolate + 1-(5'-Phosphoribosyl)-5-formamido-4-imidazolecarboxamide (R04560, EC 2.1.2.3). Catalysed by phosphoribosylaminoimidazolecarboxamide formyltransferase / IMP cyclohydrolase: ATIC.
  (2S,3S)-3-Hydroxy-2-methylbutanoyl-CoA <=> 2-Methylacetoacetyl-CoA. (2S,3S)-3-Hydroxy-2-methylbutanoyl-CoA + NAD+ <=> 2-Methylacetoacetyl-CoA + NADH + H+ (R04203, EC 1.1.1.178, 1.1.1.35). Catalysed by 3-hydroxyacyl-CoA dehydrogenase: HADH; enoyl-CoA hydratase / 3-hydroxyacyl-CoA dehydrogenase / 3,2-trans-enoyl-CoA isomerase: EHHADH; 3-hydroxyacyl-CoA dehydrogenase / 3-hydroxy-2-methylbutyryl-CoA dehydrogenase: 101643918, HSD17B10 (101654022).
  (2S,3S)-3-Hydroxy-2-methylbutanoyl-CoA <=> 2-Methylbut-2-enoyl-CoA. (2S,3S)-3-Hydroxy-2-methylbutanoyl-CoA <=> 2-Methylbut-2-enoyl-CoA + H2O (R04204, EC 4.2.1.17). Catalysed by enoyl-CoA hydratase: ECHS1; enoyl-CoA hydratase / 3-hydroxyacyl-CoA dehydrogenase / 3,2-trans-enoyl-CoA isomerase: EHHADH; enoyl-CoA hydratase / long-chain 3-hydroxyacyl-CoA dehydrogenase: HADHA.
  Lathosterol <=> 7-Dehydrocholesterol. Lathosterol + 2 Ferrocytochrome b5 + Oxygen + 2 H+ <=> 7-Dehydrocholesterol + 2 Ferricytochrome b5 + 2 H2O (R07215, EC 1.14.19.20). Catalysed by Delta7-sterol 5-desaturase: SC5D.
  1,7-Dimethylxanthine <=> Caffeine. Caffeine + NADPH + Oxygen + H+ <=> 1,7-Dimethylxanthine + NADP+ + Formaldehyde + H2O (R07939, EC 1.14.14.1). Catalysed by cytochrome P450 family 1 subfamily A2: 101661749.
  1,7-Dimethylxanthine <=> 5-Acetylamino-6-formylamino-3-methyluracil (R07940, EC 2.3.1.5). Catalysed by arylamine N-acetyltransferase: 101645644.
  1,7-Dimethylxanthine <=> 1,7-Dimethyluric acid. 1,7-Dimethylxanthine + Oxygen + H2O <=> 1,7-Dimethyluric acid + Hydrogen peroxide (R07977, EC 1.17.3.2). Catalysed by xanthine dehydrogenase/oxidase: XDH (101659763).
  alpha-D-Glucose <=> alpha-D-Glucose 6-phosphate. alpha-D-Glucose + ADP <=> alpha-D-Glucose 6-phosphate + AMP (R09085, EC 2.7.1.147). Catalysed by ADP-dependent glucokinase: ADPGK.
  Very-long-chain (3R)-3-hydroxyacyl-CoA <=> Very-long-chain 3-oxoacyl-CoA. Very-long-chain (3R)-3-hydroxyacyl-CoA + NADP+ <=> Very-long-chain 3-oxoacyl-CoA + NADPH + H+ (R10826, EC 1.1.1.330). Catalysed by 17beta-estradiol 17-dehydrogenase / very-long-chain 3-oxoacyl-CoA reductase: 101645865, 101646177, 101646497, HSD17B12 (101662147).
  Very-long-chain (3R)-3-hydroxyacyl-CoA <=> Very-long-chain trans-2,3-dehydroacyl-CoA. Very-long-chain (3R)-3-hydroxyacyl-CoA <=> Very-long-chain trans-2,3-dehydroacyl-CoA + H2O (R10827, EC 4.2.1.134). Catalysed by very-long-chain (3R)-3-hydroxyacyl-CoA dehydratase: HACD2 (101644286), HACD3 (101644606), HACD4 (101646587), HACD1 (101649993).
  Very-long-chain trans-2,3-dehydroacyl-CoA <=> Very-long-chain acyl-CoA. Very-long-chain acyl-CoA + NADP+ <=> Very-long-chain trans-2,3-dehydroacyl-CoA + NADPH + H+ (R10828, EC 1.3.1.93). Catalysed by very-long-chain enoyl-CoA reductase: TECR (101644212), 105979648.
  UDP-glucose <=> D-Glucose 1-phosphate. UDP-glucose + H2O <=> UMP + D-Glucose 1-phosphate (R00287, EC 3.6.1.9). Catalysed by ectonucleotide pyrophosphatase/phosphodiesterase family member 1/3: ENPP3 (101661081), ENPP1 (101661396).
  UDP-glucose <=> D-Glucose 1-phosphate. UTP + D-Glucose 1-phosphate <=> Diphosphate + UDP-glucose (R00289, EC 2.7.7.9). Catalysed by UTP--glucose-1-phosphate uridylyltransferase: UGP2 (101642271).
  UDP-glucose <=> Amylose. UDP-glucose + Amylose <=> UDP + Amylose (R00292, EC 2.4.1.11). Catalysed by glycogen synthase: GYS2 (101650073), GYS1 (101651083); glycogenin: 101641941, GYG1 (101655254).
  D-Fructose <=> D-Fructose 6-phosphate. ATP + D-Fructose <=> ADP + D-Fructose 6-phosphate (R00760, EC 2.7.1.1). Catalysed by hexokinase: HK2, HK3, 101659816, HK1, 101660130.
  Sucrose <=> D-Fructose. Sucrose + H2O <=> D-Fructose + D-Glucose (R00801, EC 3.2.1.10, 3.2.1.20, 3.2.1.48). Catalysed by alpha-glucosidase: 101648013; sucrase-isomaltase: SI (101654601); maltase-glucoamylase: MGAM2 (101652342), 101652663; lysosomal alpha-glucosidase: GAA (101644271); neutral alpha-glucosidase C: GANC (101645543).
  (S)-3-Methyl-2-oxopentanoic acid + Enzyme N6-(lipoyl)lysine <=> [Dihydrolipoyllysine-residue (2-methylpropanoyl)transferase] S-(2-methylbutanoyl)dihydrolipoyllysine + CO2 (R04225, EC 1.2.4.4). Catalysed by 2-oxoisovalerate dehydrogenase E1 component subunit alpha: BCKDHA (101651082); 2-oxoisovalerate dehydrogenase E1 component subunit beta: 101663554.
  Episterol + 2 Ferrocytochrome b5 + Oxygen + 2 H+ <=> 5,7,24(28)-Ergostatrienol + 2 Ferricytochrome b5 + 2 H2O (R07505). Catalysed by Delta7-sterol 5-desaturase: SC5D.
  Enzyme N6-(dihydrolipoyl)lysine + NAD+ <=> Enzyme N6-(lipoyl)lysine + NADH + H+ (R07618, EC 1.8.1.4). Catalysed by dihydrolipoyl dehydrogenase: DLD.

Other genes on the map
  PDHX (101655054): dihydrolipoamide dehydrogenase-binding protein of pyruvate dehydrogenase complex [K13997]
  BPNT2 (101647479): Golgi-resident adenosine 3',5'-bisphosphate 3'-phosphatase [K15759; EC 3.1.3.7]

Modules complete in this genome
  C10-C20 isoprenoid biosynthesis, non-plant eukaryotes (M00367)
  C5 isoprenoid biosynthesis, mevalonate pathway (M00095)
  Heme biosynthesis, animals and fungi, glycine => heme (M00868)
